A KEGG organism pathway
Organism: Corynebacterium sp. sy039 (Prokaryotes > Bacteria > Actinomycetota > Corynebacterium)
Projected from a reference pathway through KEGG orthologs, so not all of it need apply to this organism.

Reactions:
Nicotinate D-ribonucleotide <=> Deamino-NAD+. ATP + Nicotinate D-ribonucleotide <=> Diphosphate + Deamino-NAD+ (R03005, EC 2.7.7.18). Catalysed by nicotinate-nucleotide adenylyltransferase: FQV43_07735.
Deamino-NAD+ => NAD+. ATP + Deamino-NAD+ + Ammonia <=> AMP + Diphosphate + NAD+ (R00189, EC 6.3.1.5). Catalysed by NAD+ synthase: nadE (FQV43_08110).
Succinate semialdehyde => Succinate. Succinate semialdehyde + NAD+ + H2O <=> Succinate + NADH + H+ (R00713, EC 1.2.1.16). Catalysed by succinate-semialdehyde dehydrogenase / glutarate-semialdehyde dehydrogenase: FQV43_00125.
Succinate semialdehyde => Succinate. Succinate semialdehyde + NADP+ + H2O <=> Succinate + NADPH + H+ (R00714, EC 1.2.1.16, 1.2.1.79). Catalysed by succinate-semialdehyde dehydrogenase / glutarate-semialdehyde dehydrogenase: FQV43_00125.
Nicotinate D-ribonucleotide <=> Nicotinate. Nicotinate D-ribonucleotide + Diphosphate + ADP + Orthophosphate <=> Nicotinate + 5-Phospho-alpha-D-ribose 1-diphosphate + ATP + H2O + H+ (R01724, EC 6.3.4.21). Catalysed by nicotinate phosphoribosyltransferase: FQV43_08050.
Nicotinate D-ribonucleoside <=> Nicotinate. Nicotinate D-ribonucleoside + Orthophosphate <=> Nicotinate + alpha-D-Ribose 1-phosphate + H+ (R02295, EC 2.4.2.1). Catalysed by purine-nucleoside phosphorylase: deoD (FQV43_07585).
Nicotinamide D-ribonucleotide <=> NAD+. ATP + Nicotinamide D-ribonucleotide <=> Diphosphate + NAD+ (R00137, EC 2.7.7.18). Catalysed by nicotinate-nucleotide adenylyltransferase: FQV43_07735.
NAD+ => NADP+. ATP + NAD+ <=> ADP + NADP+ (R00104, EC 2.7.1.23). Catalysed by NAD+ kinase: FQV43_04810.
Nicotinamide D-ribonucleotide => Nicotinate D-ribonucleotide. Nicotinamide D-ribonucleotide + H2O <=> Nicotinate D-ribonucleotide + Ammonia (R02322, EC 3.5.1.42). Catalysed by nicotinamide-nucleotide amidase: FQV43_06120.
Nicotinamide-beta-riboside <=> Nicotinamide. Nicotinamide-beta-riboside + Orthophosphate <=> Nicotinamide + alpha-D-Ribose 1-phosphate (R02294, EC 2.4.2.1). Catalysed by purine-nucleoside phosphorylase: deoD.

Compounds on the reference map, across all species:
NAD+; NADP+; Pyruvate; Succinate; L-Aspartate; Glycerone phosphate; Fumarate; Nicotinamide; Propanoate; Succinate semialdehyde; Nicotinate; 4-Aminobutanoate; Nicotinamide D-ribonucleotide; Nicotine; Deamino-NAD+; 2,3-Dimethylmaleate; 6-Hydroxynicotinate; (S)-6-Hydroxynicotine; 2,5-Dihydroxypyridine; Nicotinate D-ribonucleotide; 6-Hydroxypseudooxynicotine; Maleic acid; Maleamate; Methylitaconate; 1-Methylnicotinamide; 2-Methyleneglutarate; (R)-6-Hydroxynicotine; 2,6-Dihydroxypyridine; Nicotinamide-beta-riboside; 2,3,6-Trihydroxypyridine; (2R,3S)-2,3-Dimethylmalate; Quinolinate; 6-Oxo-1,4,5,6-tetrahydronicotinate; Nicotinurate; Iminoaspartate; Nicotinate D-ribonucleoside; N1-Methyl-2-pyridone-5-carboxamide; N1-Methyl-4-pyridone-5-carboxamide; 1-Methylpyrrolinium; 2,6-Dihydroxynicotinate; 2,6-Dihydroxypseudooxynicotine; 4-Methylaminobutyrate; 2,6-Dihydroxy-N-methylmyosmine; Blue pigment; 2-Formylglutarate; (R)-Nicotine; (S)-2-(Hydroxymethyl)glutarate; N-Formylmaleamic acid; 4-Oxo-1-(3-pyridyl)-1-butanone; 3-Succinoylpyridine; 6-Hydroxy-3-succinoylpyridine; Pseudooxynicotine; 3,3'-Bipyridine-2,2',5,5',6,6'-hexol; 5-(N-Methyl-4,5-dihydro-1H-pyrrol-2-yl)pyridin-2-ol; N-Methylmyosmine

Name of this pathway: Nicotinate and nicotinamide metabolism - Corynebacterium sp. sy039
KEGG pathway cory00760
Class: Metabolism > Metabolism of cofactors and vitamins

Related pathways:
Citrate cycle (TCA cycle); Alanine, aspartate and glutamate metabolism; Tryptophan metabolism; Pyruvate metabolism; C5-Branched dibasic acid metabolism
